filtered-Reactions.tbl (DriesClose/Validation-PaRMMoSaHN): hypotaurine degradation
Organism: an organism or community that the file does not name
24 reactions and 1 gene.

1. 2,5-dioxopentanoate:NADP+ 5-oxidoreductase (rxn00196_c0), EC 1.2.1.3, 1.1.1.70
   H2O + NADP + 2,5-Dioxopentanoate <-> 2 H+ + 2-Oxoglutarate + NADPH  (cytosol)
   Genes: KDHFCO_12640

2. Acetaldehyde:NAD+ oxidoreductase (rxn00506_c0), EC 1.2.1.3, 1.1.1.70
   H2O + NAD + Acetaldehyde -> 2 H+ + NADH + Acetate  (cytosol)
   Genes: KDHFCO_12640

3. 3-aminopropanal:NAD+ oxidoreductase (rxn00653_c0), EC 1.2.1.3, 1.1.1.70
   2 H+ + NADH + beta-Alanine <-> H2O + NAD + 3-Aminopropanal  (cytosol)
   Genes: KDHFCO_12640

4. D-Glyceraldehyde:NAD+ oxidoreductase (rxn01286_c0), EC 1.2.1.3, 1.1.1.70
   H2O + NAD + D-Glyceraldehyde -> 2 H+ + NADH + Glycerate  (cytosol)
   Genes: KDHFCO_12640

5. 4-Aminobutyraldehyde:NAD+ oxidoreductase (rxn01459_c0), EC 1.2.1.3, 1.1.1.70
   H2O + NADP + 4-Aminobutanal -> 2 H+ + NADPH + GABA  (cytosol)
   Genes: KDHFCO_12640

6. 4-aminobutanal:NAD+ 1-oxidoreductase (rxn01851_c0), EC 1.2.1.3, 1.1.1.70
   H2O + NAD + 4-Aminobutanal -> 2 H+ + NADH + GABA  (cytosol)
   Genes: KDHFCO_12640

7. Indole-3-acetaldehyde:NAD+ oxidoreductase (rxn01937_c0), EC 1.2.1.3, 1.1.1.70
   H2O + NAD + Indoleacetaldehyde <-> 2 H+ + NADH + Indoleacetate  (cytosol)
   Genes: KDHFCO_12640

8. 2-Propyn-1-al:NAD+ oxidoreductase (rxn02106_c0), EC 1.2.1.3, 1.1.1.70
   H2O + NAD + 2-Propyn-1-al <-> 2 H+ + NADH + Propynoate  (cytosol)
   Genes: KDHFCO_12640

9. D-Glucuronolactone:NAD+ oxidoreductase (rxn02122_c0), EC 1.2.1.3, 1.1.1.70
   2 H2O + NAD + Glucurone -> 3 H+ + NADH + D-Glucarate  (cytosol)
   Genes: KDHFCO_12640

10. 4-Trimethylammoniobutanal:NAD+ 1-oxidoreductase (rxn02350_c0), EC 1.2.1.3, 1.1.1.70
   H2O + NAD + 4-Trimethylammoniobutanal <-> 2 H+ + NADH + gamma-butyrobetaine  (cytosol)
   Genes: KDHFCO_12640

11. 3,4-Dihydroxyphenylacetaldehyde:NAD+ oxidoreductase (rxn02364_c0), EC 1.2.1.3, 1.1.1.70
   H2O + NAD + Protocatechuatealdehyde <-> 2 H+ + NADH + Homoprotocatechuate  (cytosol)
   Genes: KDHFCO_12640

12. (S)-Methylmalonate semialdehyde:NAD+ oxidoreductase (rxn02729_c0), EC 1.2.1.3, 1.1.1.70
   H2O + NAD + 3-Oxo-2-methylpropanoate <-> 2 H+ + NADH + Methylmalonate  (cytosol)
   Genes: KDHFCO_12640

13. Imidazole acetaldehyde:NAD+ oxidoreductase (rxn02853_c0), EC 1.2.1.3, 1.1.1.70
   H2O + NAD + Imidazole acetaldehyde <-> 2 H+ + NADH + 4-Imidazoleacetate  (cytosol)
   Genes: KDHFCO_12640

14. 3alpha,7alpha-Dihydroxy-5beta-cholestan-26-al:NAD+ oxidoreductase (rxn03106_c0), EC 1.2.1.3, 1.1.1.70
   H2O + NAD + 3alpha,7alpha-Dihydroxy-5beta-cholestan-26-al <-> 2 H+ + NADH + 3alpha,7alpha-Dihydroxy-5beta-cholestanate  (cytosol)
   Genes: KDHFCO_12640

15. 3,4-Dihydroxymandelaldehyde:NAD+ oxidoreductase (rxn03335_c0), EC 1.2.1.3, 1.1.1.70
   H2O + NAD + 3,4-Dihydroxymandelaldehyde <-> 2 H+ + NADH + Dihydroxymandelic acid  (cytosol)
   Genes: KDHFCO_12640

16. 3-Methoxy-4-hydroxyphenylglycolaldehyde:NAD+ oxidoreductase (rxn03343_c0), EC 1.2.1.3, 1.1.1.70
   H2O + NAD + 3-Methoxy-4-hydroxyphenylglycolaldehyde <-> 2 H+ + NADH + Vanillylmandelic acid  (cytosol)
   Genes: KDHFCO_12640

17. 5-Hydroxyindoleacetaldehyde:NAD+ oxidoreductase (rxn03354_c0), EC 1.2.1.3, 1.1.1.70
   H2O + NAD + 5-Hydroxyindoleacetaldehyde <-> 2 H+ + NADH + 5-Hydroxyindoleacetate  (cytosol)
   Genes: KDHFCO_12640

18. N4-Acetylaminobutanal:NAD+ oxidoreductase (rxn03423_c0), EC 1.2.1.3, 1.1.1.70
   H2O + NAD + N4-Acetylaminobutanal <-> 2 H+ + NADH + 4-Acetamidobutanoate  (cytosol)
   Genes: KDHFCO_12640

19. Chloroacetaldehyde:NAD+ oxidoreductase (rxn03598_c0), EC 1.2.1.3, 1.1.1.70
   H2O + NAD + 2-Chloroethanal <-> 2 H+ + NADH + Chloroacetic acid  (cytosol)
   Genes: KDHFCO_12640

20. Aldehyde:NAD+ oxidoreductase (rxn04234_c0), EC 1.2.1.3, 1.1.1.70
   H2O + NAD + Perillaldehyde <-> 2 H+ + NADH + Perillic acid  (cytosol)
   Genes: KDHFCO_12640

21. 1-octanal dehydrogenase (NAD+) (rxn09975_c0), EC 1.2.1.3, 1.1.1.70
   H2O + NAD + octanal <-> 2 H+ + NADH + octanoate  (cytosol)
   Genes: KDHFCO_12640

22. aldehyde dehydrogenase, putative / antiquitin, putative (rxn31363_c0), EC 1.2.1.3, 1.1.1.70
   H2O + NADP + Acetaldehyde -> 2 H+ + NADPH + Acetate  (cytosol)
   Genes: KDHFCO_12640

23. 3-Butyn-1-al:NAD+ oxidoreductase (rxn33160_c0), EC 1.2.1.3, 1.1.1.70
   H2O + NAD + 3-Butyn-1-al <-> 2 H+ + NADH + 3-Butynoate  (cytosol)
   Genes: KDHFCO_12640

24. ALDEHYDE DEHYDROGENASE (rxn38862_c0), EC 1.2.1.3, 1.1.1.70
   H2O + NAD + 2-Oxopropanal -> 2 H+ + Pyruvate + NADH  (cytosol)
   Genes: KDHFCO_12640